JX_bin_19_pep (JianfengLiu1/Biohydrogen_GEMs_iMeta): Inorganic Ion Transport and Metabolism
Organism: an organism or community that the file does not name
7 reactions and 3 genes.
The model file names no subsystems; reactions are grouped by the subsystem or pathway that their identifiers have in BiGG, VMH, KEGG or MetaCyc, so a group may be only a fragment of its pathway.

1. Calcium / sodium antiporter (1:1)
   Calcium [cytosol] + Sodium [periplasm] ⇌ Calcium [periplasm] + Sodium [cytosol]
   Genes: JX_bin_19_GM000139
   Rhea 29255, 29256; MetaNetX MNXR96460

2. Dicitrate Fe(III) binding (spontaneous)
   2 Citrate + Iron (Fe3+) → Fe(III)dicitrate  (extracellular space)
   Genes: none (spontaneous)

3. Hydrogen sulfide oxidation
   Hydrogen sulfide + 2 O2 → 2 H+ + Sulfate  (cytosol)
   Genes: none (spontaneous)
   MetaNetX MNXR100493

4. Ammonia reversible transport (periplasm)
   Ammonium [periplasm] ⇌ Ammonium [cytosol]
   Genes: none (spontaneous)
   Rhea 28747, 28748; MetaNetX MNXR101950

5. O2 transport via diffusion (periplasm)
   O2 [periplasm] ⇌ O2 [cytosol]
   Genes: none (spontaneous)
   MetaNetX MNXR102090

6. Potassium transport in via proton symport (periplasm)
   H+ [periplasm] + Potassium [periplasm] → H+ [cytosol] + Potassium [cytosol]
   Genes: JX_bin_19_GM000971
   Rhea 28490, 28491; MetaNetX MNXR100951

7. Potassium transport out via proton antiport (periplasm)
   H+ [periplasm] + Potassium [cytosol] → H+ [cytosol] + Potassium [periplasm]
   Genes: JX_bin_19_GM000403
   Rhea 29467, 29468; MetaNetX MNXR100939